AGORA2 Erysipelothrix rhusiopathiae str Fujisawa: Pyrimidine catabolism
Organism: Erysipelothrix rhusiopathiae str Fujisawa
10 reactions and 6 genes.

1. DCMP Deaminase, EC 3.5.4.12
   dCMP + H2O + H+ <=> dUMP + Ammonium  (cytosol)
   Genes: ERH_RS05635

2. 5-Nucleotidase (dUMP), EC 3.1.3.5, 3.1.3.89
   dUMP + H2O => Deoxyuridine + phosphate  (cytosol)
   Genes: ERH_RS01370 or ERH_RS05865

3. 5-Nucleotidase (UMP), EC 3.1.3.5
   H2O + UMP => phosphate + Uridine  (cytosol)
   Genes: ERH_RS01370 or ERH_RS05865

4. Pyrimidine-Nucleoside Phosphorylase (Uracil), EC 2.4.2.2, 2.4.2.3
   phosphate + Uridine <=> alpha-D-Ribose 1-phosphate + uracil  (cytosol)
   Genes: ERH_RS05030

5. pyrimidine nucleoside phosphorylase cytosine, EC 2.4.2.2
   cytosine + alpha-D-Ribose 1-phosphate <=> Cytidine + phosphate  (cytosol)
   Genes: ERH_RS05030

6. Cytidine Deaminase, EC 3.5.4.5
   Cytidine + H2O + H+ => Ammonium + Uridine  (cytosol)
   Genes: ERH_RS04920 or ERH_RS04240

7. 5-Nucleotidase (dCMP), EC 3.1.3.5, 3.1.3.89
   dCMP + H2O => Deoxycytidine + phosphate  (cytosol)
   Genes: ERH_RS05865 or ERH_RS01370

8. Deoxycytidine Deaminase, EC 3.5.4.5
   Deoxycytidine + H2O + H+ => Deoxyuridine + Ammonium  (cytosol)
   Genes: ERH_RS04240 or ERH_RS04920

9. 5-Nucleotidase (CMP), EC 3.1.3.5, 3.1.3.91
   CMP + H2O => Cytidine + phosphate  (cytosol)
   Genes: ERH_RS01370 or ERH_RS05865

10. 5-Nucleotidase (dTMP), EC 3.1.3.35, 3.1.3.5, 3.1.3.89
   dTMP + H2O => phosphate + Thymidine  (cytosol)
   Genes: ERH_RS05865 or ERH_RS01370